One subsystem of Burkholderia xenovorans LB400 SEED model (ModelSEED/ProjectNotebooks), a genome-scale metabolic model of Paraburkholderia xenovorans LB400: 3 reactions and 6 genes.

reaction | equation | compartment | EC | gene rule | PMID
p-Cumic alcohol:NADP+ oxidoreductase | H2O + NADP + Betaine aldehyde <-> NADPH + 2 H+ + BET | cytosol | 1.2.1.8 | (peg.1693) or (peg.2638) or (peg.5332) or (peg.7648) or (peg.943) | -
p-cumic alcohol:NAD+ oxidoreductase | H2O + NAD + Betaine aldehyde <-> NADH + 2 H+ + BET | cytosol | 1.2.1.8 | (peg.1693) or (peg.2638) or (peg.5332) or (peg.7648) or (peg.943) | -
Choline sulfate sulfohydrolase | H2O + Choline sulfate -> Sulfate + H+ + Choline | cytosol | 3.1.6.6 | peg.1673 | -

Subsystem: Choline and Betaine Uptake and Betaine Biosynthesis